Urea cycle in Escherichia coli EC1737
Subsystem of AGORA2 Escherichia coli EC1737, a genome-scale metabolic model of Escherichia coli EC1737, version 2.01. It holds 9 reactions and 19 genes.

1. N-acetylglutamate synthase (ACGS), EC 2.3.1.1
   Acetyl-CoA + L-glutamate => N-acetyl-L-glutamate(2-) + CoA + H+  (cytosol)
   Genes: 1005539.3.3490_1.peg

2. Acetylornithine deacetylase, reversible (ACODAr), EC 3.5.1.14, 3.5.1.16
   N(2)-acetyl-L-ornithine + H2O <=> Acetate + Ornithine  (cytosol)
   Genes: 1005539.3.1779.peg or 1005539.3.2219_10.peg or 1005539.3.3323.peg or 1005539.3.4040.peg

3. Glycine Amidinotransferase, Cytosolic (GLYAMDTRc), EC 2.1.4.1
   L-arginine + Glycine <=> guanidinoacetic acid + Ornithine  (cytosol)
   Genes: BD82_RS25055 or BD82_RS16750 or BD82_RS27725 or BD82_RS04710

4. ornithine carbamoyltransferase (OCBT), EC 2.1.3.3
   Carbamoyl phosphate + Ornithine <=> L-citrulline + H+ + phosphate  (cytosol)
   Genes: 1005539.3.5134_21.peg

5. Ornithine Decarboxylase (ORNDC), EC 4.1.1.17
   H+ + Ornithine => CO2 + Putrescine  (cytosol)
   Genes: (WP_000839815.1 or BD82_RS03680 or BD82_RS19420 or WP_001292415.1) or (WP_001120698.1 or BD82_RS18645)

6. Spermidine Synthase (SPMS), EC 2.5.1.16
   S-Adenosylmethioninamine + Putrescine => 5-Methylthioadenosine + H+ + Spermidine  (cytosol)
   Genes: BD82_RS00685

7. N-acetyl-g-glutamyl-phosphate reductase (AGPR), EC 1.2.1.38
   2-acetamido-5-oxopentanoate + NADP+ + phosphate <=> N-acetyl-L-gamma-glutamyl phosphate(3-) + H+ + NADPH  (cytosol)
   Genes: 1005539.3.4776.peg

8. L-Glutamate 5-Semialdehyde Dehydratase (Spontaneous) (G5SADs)
   L-Glutamate 5-semialdehyde => 1-Pyrroline-5-carboxylate + H2O + H+  (cytosol)

9. L-Glutamine:Pyruvate Aminotransferase (r0156), EC 2.6.1.15
   L-glutamine + Pyruvate => 2-oxoglutaramate + L-alanine  (cytosol)
   Genes: WP_000069223.1

Genes: 1005539.3.3490_1.peg, 1005539.3.1779.peg, 1005539.3.2219_10.peg, 1005539.3.3323.peg, 1005539.3.4040.peg, 1005539.3.4776.peg, BD82_RS25055, BD82_RS16750, BD82_RS27725, BD82_RS04710, 1005539.3.5134_21.peg, WP_000839815.1, BD82_RS03680, BD82_RS19420, WP_001292415.1, WP_001120698.1, BD82_RS18645, BD82_RS00685, WP_000069223.1